One subsystem of C_difficile_630 (cumbof/muODE), a genome-scale metabolic model of an organism or community that the file does not name: 7 reactions and 3 genes.

1. D-glucose-6-phosphate aldose-ketose-isomerase, EC 5.3.1.9
   D-glucose-6-phosphate ⇌ D-fructose-6-phosphate  (cytosol)
   Genes: NC_009089_1_3407
   KEGG R00771; MetaNetX MNXR106678

2. D-mannose-6-phosphate aldose-ketose-isomerase, EC 5.3.1.8
   D-mannose-6-phosphate ⇌ D-fructose-6-phosphate  (cytosol)
   Genes: NC_009089_1_2584 or NC_009089_1_2875
   KEGG R00772; MetaNetX MNXR106679

3. beta-D-Glucose 6-phosphate ketol-isomerase, EC 5.3.1.9
   beta-D-Glucose 6-phosphate ⇌ D-fructose-6-phosphate  (cytosol)
   Genes: NC_009089_1_3407

4. ATP:D-mannose 6-phosphotransferase, EC 2.7.1.1, 2.7.1.2
   ATP + D-Mannose → H+ + ADP + D-mannose-6-phosphate  (cytosol)
   KEGG R01326; MetaNetX MNXR95795

5. D-mannose-6-phosphate aldose-ketose-isomerase, EC 5.3.1.8
   D-mannose-6-phosphate ⇌ 6-O-phosphonato-beta-D-fructofuranose  (cytosol)
   Genes: NC_009089_1_2584 or NC_009089_1_2875

6. alpha-D-Glucose 6-phosphate ketol-isomerase, EC 5.3.1.9
   6-O-phosphonato-alpha-D-glucopyranose ⇌ 6-O-phosphonato-beta-D-fructofuranose  (cytosol)
   Genes: NC_009089_1_3407

7. alpha-D-Glucose 6-phosphate ketol-isomerase, EC 5.3.1.9
   D-glucose-6-phosphate ⇌ beta-D-Glucose 6-phosphate  (cytosol)
   Genes: NC_009089_1_3407

Subsystem: 1,5-anhydrofructose degradation